Anthocyanin biosynthesis in Lactobacillus gasseri CECT 5714
Subsystem of Lactobacillus gasseri CECT 5714 (Tjmoutinho/Lactobacillus), a genome-scale metabolic model of Lactobacillus gasseri CECT 5714. It holds 6 reactions and 1 gene.
The model file names no subsystems; reactions are grouped by the subsystem or pathway that their identifiers have in BiGG, VMH, KEGG or MetaCyc, so a group may be only a fragment of its pathway.

- 4-Coumaroyl-CoA + Pelargonin ⇌ CoA + Pelargonidin 3-O-beta-D-glucoside 5-O-(6-coumaroyl-beta-D-glucoside) in the cytosol. hydroxycinnamoyl-CoA:anthocyanidin 3,5-diglucoside 5-O-glucoside-6'''-O-hydroxycinnamoyltransferase (EC 2.3.1.153), encoded by 1185324_._3_._peg_._849.
- Caffeoyl-CoA + Cyanin ⇌ CoA + Cyanidin 3-glucoside 5-caffeoylglucoside in the cytosol. hydroxycinnamoyl-CoA:anthocyanidin 3,5-diglucoside 5-O-glucoside-6'''-O-hydroxycinnamoyltransferase (EC 2.3.1.153), encoded by 1185324_._3_._peg_._849.
- Caffeoyl-CoA + Delphin ⇌ CoA + Delphinidin 3-glucoside 5-caffoyl-glucoside in the cytosol. hydroxycinnamoyl-CoA:anthocyanidin 3,5-diglucoside 5-O-glucoside-6'''-O-hydroxycinnamoyltransferase (EC 2.3.1.153), encoded by 1185324_._3_._peg_._849.
- 4-Coumaroyl-CoA + Delphin ⇌ CoA + Delphinidin 3-O-beta-D-glucoside 5-O-(6-coumaroyl-beta-D-glucoside) in the cytosol. hydroxycinnamoyl-CoA:anthocyanidin 3,5-diglucoside 5-O-glucoside-6'''-O-hydroxycinnamoyltransferase (EC 2.3.1.153), encoded by 1185324_._3_._peg_._849.
- Caffeoyl-CoA + Pelargonin ⇌ CoA + Pelargonidin 3-glucoside 5-caffeoylglucoside in the cytosol. hydroxycinnamoyl-CoA:anthocyanidin 3,5-diglucoside 5-O-glucoside-6'''-O-hydroxycinnamoyltransferase (EC 2.3.1.153), encoded by 1185324_._3_._peg_._849.
- 4-Coumaroyl-CoA + Cyanin ⇌ CoA + Cyanidin 3-O-beta-D-glucoside 5-O-(6-coumaroyl-beta-D-glucoside) in the cytosol. hydroxycinnamoyl-CoA:anthocyanidin 3,5-diglucoside 5-O-glucoside-6'''-O-hydroxycinnamoyltransferase (EC 2.3.1.153), encoded by 1185324_._3_._peg_._849.